One subsystem of Synechococcus elongatus PCC 7942_GCF_000012525.1.seed (wupeng1998/PEAR), a genome-scale metabolic model of Synechococcus elongatus PCC 7942 = FACHB-805: 15 reactions and 12 genes.
The model file names no subsystems; reactions are grouped by the subsystem or pathway that their identifiers have in BiGG, VMH, KEGG or MetaCyc, so a group may be only a fragment of its pathway.

1. 2-amino-4-hydroxy-6-(erythro-1,2,3-trihydroxypropyl) dihydropteridine triphosphate lyase, EC 4.2.3.12
   7,8-Dihydroneopterin 3'-triphosphate ⇌ Triphosphate + 6-Pyruvoyltetrahydropterin  (cytosol)
   Genes: WP_011242678.1

2. 6-Lactoyl-5,6,7,8-tetrahydropterin:NADP+ 2'-oxidoreductase, EC 1.1.1.153, 1.1.1.220
   NADP + 6-Lactoyl-5,6,7,8-tetrahydropterin ⇌ NADPH + H+ + 6-Pyruvoyltetrahydropterin  (cytosol)
   Genes: WP_011242366.1

3. 2-Amino-4-hydroxy-6-(erythro-1,2,3-trihydroxypropyl) dihydropteridine triphosphate phosphohydrolase (alkaline optimum), EC 3.1.3.1
   3 H2O + 7,8-Dihydroneopterin 3'-triphosphate → 3 Phosphate + 3 H+ + Dihydroneopterin  (cytosol)
   Genes: WP_011242477.1

4. 2-amino-4-hydroxy-6-(D-erythro-1,2,3-trihydroxypropyl)-7,8-dihydropteridine glycolaldehyde-lyase, EC 4.1.2.25
   Dihydroneopterin ⇌ Glycolaldehyde + 6-hydroxymethyl dihydropterin  (cytosol)
   Genes: WP_011243769.1

5. ATP:2-amino-4-hydroxy-6-hydroxymethyl-7,8-dihydropteridine 6'-pyrophosphotransferase, EC 2.7.6.3
   ATP + 6-hydroxymethyl dihydropterin → AMP + H+ + 2-Amino-4-hydroxy-6-hydroxymethyl-7-8-dihydropteridinediphosphate  (cytosol)
   Genes: WP_011244137.1

6. 2-amino-4-hydroxy-6-hydroxymethyl-7,8-dihydropteridine-diphosphate:4-aminobenzoate 2-amino-4-hydroxydihydropteridine-6-methenyltransferase, EC 2.5.1.15
   ABEE + 2-Amino-4-hydroxy-6-hydroxymethyl-7-8-dihydropteridinediphosphate → PPi + H+ + Dihydropteroate  (cytosol)
   Genes: WP_011244137.1 or WP_011378397.1

7. 2-amino-4-hydroxy-6-hydroxymethyl-7,8-dihydropteridine:4-aminobenzoate 2-amino-4-hydroxydihydropteridine-6-methenyltransferase, EC 2.5.1.15
   ABEE + 6-hydroxymethyl dihydropterin ⇌ H2O + Dihydropteroate  (cytosol)
   Genes: WP_011244137.1 or WP_011378397.1

8. 7,8-dihydropteroate:L-glutamate ligase (ADP-forming), EC 6.3.2.12, 6.3.2.17
   ATP + L-Glutamate + Dihydropteroate → ADP + Phosphate + H+ + Dihydrofolate  (cytosol)
   Genes: WP_011242910.1 and WP_011242910.1

9. 5,6,7,8-tetrahydrobiopterin:NAD+ oxidoreductase, EC 1.5.1.34, 1.6.99.7
   NADH + H+ + Dihydrobiopterin ⇌ NAD + Tetrahydrobiopterin  (cytosol)
   Genes: WP_011244739.1

10. Tetrahydrobiopterin:NADP+ oxidoreductase, EC 1.1.1.153
   NADP + Tetrahydrobiopterin ⇌ NADPH + H+ + 6-Lactoyl-5,6,7,8-tetrahydropterin  (cytosol)
   Genes: WP_011242366.1

11. 5,6,7,8-tetrahydrobiopterin:NADP+ oxidoreductase, EC 1.5.1.34
   NADPH + H+ + Dihydrobiopterin ⇌ NADP + Tetrahydrobiopterin  (cytosol)
   Genes: WP_011244739.1

12. chorismate:L-glutamine aminotransferase, EC 2.6.1.85
   L-Glutamine + Chorismate ⇌ L-Glutamate + ADC  (cytosol)
   Genes: WP_011243427.1 or WP_011377990.1

13. Tetrahydrofolate:L-glutamate gamma-ligase (ADP-forming), EC 6.3.2.17
   ATP + L-Glutamate + Tetrahydrofolate → ADP + Phosphate + H+ + THF-L-glutamate  (cytosol)
   Genes: WP_011242910.1

14. 4-amino-4-deoxychorismate pyruvate-lyase, EC 4.1.3.38
   ADC → Pyruvate + H+ + ABEE  (cytosol)
   Genes: WP_011242533.1

15. 7-aminomethyl-7-carbaguanine:NADP+ oxidoreductase, EC 1.7.1.13
   2 NADP + Base Q ⇌ 2 NADPH + 3 H+ + 7-Cyano-7-deazaguanine  (cytosol)
   Genes: WP_011244560.1

Subsystem: Folate biosynthesis